# Nitrogen metabolism - Candidatus Endolissoclinum faulkneri L5
KEGG pathway efk00910
Organism: Candidatus Endolissoclinum faulkneri L5 (Prokaryotes > Bacteria > Alphaproteobacteria > Endolissoclinum)
Genes are placed on KEGG's reference pathway by orthology. The organism may not use every step.
Class: Metabolism > Energy metabolism

[Reactions]
  Ammonia => L-Glutamine. ATP + L-Glutamate + Ammonia <=> ADP + Orthophosphate + L-Glutamine (R00253, EC 6.3.1.2). Catalysed by glutamine synthetase: glnA (P856_446), glnA (P856_678).
  L-Glutamate <=> Ammonia. L-Glutamate + NAD+ + H2O <=> 2-Oxoglutarate + Ammonia + NADH + H+ (R00243, EC 1.4.1.2). Catalysed by glutamate dehydrogenase: gdhA (P856_413).
  CO2 => HCO3-. HCO3- + H+ <=> CO2 + H2O (R10092, EC 4.2.1.1). Catalysed by carbonic anhydrase: cynT2 (P856_629).
